Pentose and glucuronate interconversions - Streptococcus suis A7 (serotype 2)
KEGG pathway ssf00040
Organism: Streptococcus suis A7 (serotype 2) (Prokaryotes > Bacteria > Bacilli > Streptococcus)
Projected from a reference pathway through KEGG orthologs, so not all of it need apply to this organism.
Class: Metabolism > Carbohydrate metabolism

[Reactions]
- beta-D-Glucuronoside => D-Glucuronate. H2O + beta-D-Glucuronoside <=> D-Glucuronate + Alcohol (R01478, EC 3.2.1.31). Catalysed by beta-glucuronidase: uidA (SSUA7_1019).
- D-Glucose 1-phosphate => UDP-glucose. UTP + D-Glucose 1-phosphate <=> Diphosphate + UDP-glucose (R00289, EC 2.7.7.9). Catalysed by UTP--glucose-1-phosphate uridylyltransferase: SSUA7_1859.
- D-Glucuronate <=> D-Fructuronate (R01482, EC 5.3.1.12). Catalysed by glucuronate isomerase: uxaC (SSUA7_1016).
- D-Mannonate <=> 2-Dehydro-3-deoxy-D-gluconate. D-Mannonate <=> 2-Dehydro-3-deoxy-D-gluconate + H2O (R05606, EC 4.2.1.8). Catalysed by mannonate dehydratase: uxuA (SSUA7_1015).
- D-Galacturonate <=> D-Tagaturonate (R01983, EC 5.3.1.12). Catalysed by glucuronate isomerase: uxaC.
- 3-Dehydro-L-gulonate 6-phosphate => L-Xylulose 5-phosphate. 3-Dehydro-L-gulonate 6-phosphate + H+ <=> L-Xylulose 5-phosphate + CO2 (R07125, EC 4.1.1.85). Catalysed by 3-dehydro-L-gulonate-6-phosphate decarboxylase: ulaD (SSUA7_1877).
- L-Xylulose <=> L-Xylulose 1-phosphate. ATP + L-Xylulose <=> ADP + L-Xylulose 1-phosphate (R01902, EC 2.7.1.5). Catalysed by rhamnulokinase: SSUA7_0859.
- D-Ribulose 5-phosphate <=> D-Xylulose 5-phosphate (R01529, EC 5.1.3.1). Catalysed by ribulose-phosphate 3-epimerase: SSUA7_1815.
- D-Arabinose <=> D-Ribulose (R01577, EC 5.3.1.3). Catalysed by L-fucose/D-arabinose isomerase: SSUA7_0858.
- D-Ribulose 1-phosphate <=> Glycerone phosphate + Glycolaldehyde (R12696, EC 4.1.2.17). Catalysed by L-fuculose-phosphate aldolase: SSUA7_0857.
- L-Ribulose 5-phosphate <=> L-Xylulose 5-phosphate (R03244, EC 5.1.3.22). Catalysed by L-ribulose-5-phosphate 3-epimerase: SSUA7_1876.
- L-Ribulose 5-phosphate <=> D-Xylulose 5-phosphate (R05850, EC 5.1.3.4). Catalysed by L-ribulose-5-phosphate 4-epimerase: araD (SSUA7_1875).
